Pathway: Biosynthesis of cofactors - Vibrio pelagius (part 2 of 2)
KEGG pathway vpg01240
Organism: Vibrio pelagius (Prokaryotes > Bacteria > other Gammaproteobacteria > Vibrio)
The steps and any description are KEGG's general ones. This genome's genes are matched to them by orthology.

[Pyridoxal phosphate biosynthesis, erythrose-4P => pyridoxal-P (module M00124, complete in this genome)]
(7) Pyridoxine phosphate => Pyridoxal phosphate. Pyridoxine phosphate + Oxygen <=> Hydrogen peroxide + Pyridoxal phosphate (R00278, EC 1.4.3.5). Catalysed by pyridoxamine 5'-phosphate oxidase: pdxH (LZI70_19200).

[De novo pyrimidine biosynthesis, glutamine (+ PRPP) => UMP (module M00051, complete in this genome)]
(1) L-Glutamine => Carbamoyl phosphate. 2 ATP + L-Glutamine + HCO3- + H2O <=> 2 ADP + Orthophosphate + L-Glutamate + Carbamoyl phosphate (R00575, EC 6.3.5.5). Catalysed by carbamoyl-phosphate synthase large subunit: carB (LZI70_04715); carbamoyl-phosphate synthase small subunit: carA (LZI70_04720).
(2) Carbamoyl phosphate => N-Carbamoyl-L-aspartate. Carbamoyl phosphate + L-Aspartate <=> Orthophosphate + N-Carbamoyl-L-aspartate (R01397, EC 2.1.3.2). Catalysed by aspartate carbamoyltransferase catalytic subunit: pyrB (LZI70_08875); aspartate carbamoyltransferase regulatory subunit: pyrI (LZI70_08870).
(3) N-Carbamoyl-L-aspartate => (S)-Dihydroorotate. (S)-Dihydroorotate + H2O <=> N-Carbamoyl-L-aspartate (R01993, EC 3.5.2.3). Catalysed by dihydroorotase: pyrC (LZI70_18330).
(4) (S)-Dihydroorotate => Orotate. (S)-Dihydroorotate + Quinone <=> Orotate + Hydroquinone (R01868, EC 1.3.5.2). Catalysed by dihydroorotate dehydrogenase: pyrD (LZI70_00145).
(5) Orotate + 5-Phospho-alpha-D-ribose 1-diphosphate => Orotidine 5'-phosphate. Orotidine 5'-phosphate + Diphosphate <=> Orotate + 5-Phospho-alpha-D-ribose 1-diphosphate (R01870, EC 2.4.2.10). Catalysed by orotate phosphoribosyltransferase: pyrE (LZI70_06220).
(6) Orotidine 5'-phosphate => UMP. Orotidine 5'-phosphate <=> UMP + CO2 (R00965, EC 4.1.1.23). Catalysed by orotidine-5'-phosphate decarboxylase: pyrF (LZI70_12325).

[Pyrimidine ribonucleotide biosynthesis, UMP => UDP/UTP,CDP/CTP (module M00052, complete in this genome)]
(1) UMP <=> UDP. ATP + UMP <=> ADP + UDP (R00158, EC 2.7.4.22). Catalysed by uridylate kinase: pyrH (LZI70_10580).
(2) UDP <=> UTP. ATP + UDP <=> ADP + UTP (R00156, EC 2.7.4.6). Catalysed by nucleoside-diphosphate kinase: ndk (LZI70_04115).
(3) UTP => CTP. ATP + UTP + Ammonia <=> ADP + Orthophosphate + CTP (R00571, EC 6.3.4.2). Catalysed by CTP synthase: LZI70_09375. Alternatively: ATP + UTP + L-Glutamine + H2O <=> ADP + Orthophosphate + CTP + L-Glutamate (R00573, EC 6.3.4.2). Catalysed by CTP synthase: LZI70_09375.
(4) CTP <=> CDP. ATP + CDP <=> ADP + CTP (R00570, EC 2.7.4.6). Catalysed by nucleoside-diphosphate kinase: ndk.

[NAD biosynthesis, aspartate => quinolinate => NAD (module M00115, complete in this genome)]
(1) L-Aspartate => Iminoaspartate. L-Aspartate + Oxygen <=> Iminoaspartate + Hydrogen peroxide (R00481, EC 1.4.3.16). Catalysed by L-aspartate oxidase: nadB (LZI70_09295).
(2) Iminoaspartate => Quinolinate. Quinolinate + 2 H2O + Orthophosphate <=> Iminoaspartate + Glycerone phosphate (R04292, EC 2.5.1.72). Catalysed by quinolinate synthase: nadA (LZI70_01720).
(3) Quinolinate => Nicotinate D-ribonucleotide. Nicotinate D-ribonucleotide + Diphosphate + CO2 <=> Quinolinate + 5-Phospho-alpha-D-ribose 1-diphosphate (R03348, EC 2.4.2.19). Catalysed by nicotinate-nucleotide pyrophosphorylase (carboxylating): nadC (LZI70_09625).
(4) Nicotinate D-ribonucleotide => Deamino-NAD+. ATP + Nicotinate D-ribonucleotide <=> Diphosphate + Deamino-NAD+ (R03005, EC 2.7.7.18). Catalysed by nicotinate-nucleotide adenylyltransferase: LZI70_18310.
(5) Deamino-NAD+ => NAD+. ATP + Deamino-NAD+ + Ammonia <=> AMP + Diphosphate + NAD+ (R00189, EC 6.3.1.5). Catalysed by NAD+ synthase: nadE (LZI70_18315).

[Coenzyme A biosynthesis, pantothenate => CoA (module M00120, complete in this genome)]
(1) Pantothenate => D-4'-Phosphopantothenate. ATP + Pantothenate <=> ADP + D-4'-Phosphopantothenate (R03018, EC 2.7.1.33). Catalysed by type I pantothenate kinase: coaA (LZI70_07810).
(2) D-4'-Phosphopantothenate => (R)-4'-Phosphopantothenoyl-L-cysteine. CTP + D-4'-Phosphopantothenate + L-Cysteine <=> CMP + Diphosphate + (R)-4'-Phosphopantothenoyl-L-cysteine (R04231, EC 6.3.2.5). Catalysed by phosphopantothenoylcysteine decarboxylase / phosphopantothenate---cysteine ligase: coaBC (LZI70_06205).
(3) (R)-4'-Phosphopantothenoyl-L-cysteine => Pantetheine 4'-phosphate. (R)-4'-Phosphopantothenoyl-L-cysteine <=> Pantetheine 4'-phosphate + CO2 (R03269, EC 4.1.1.36). Catalysed by phosphopantothenoylcysteine decarboxylase / phosphopantothenate---cysteine ligase: coaBC.
(4) Pantetheine 4'-phosphate => Dephospho-CoA. ATP + Pantetheine 4'-phosphate <=> Diphosphate + Dephospho-CoA (R03035, EC 2.7.7.3). Catalysed by pantetheine-phosphate adenylyltransferase: coaD (LZI70_06160).
(5) Dephospho-CoA => CoA. ATP + Dephospho-CoA <=> ADP + CoA (R00130, EC 2.7.1.24). Catalysed by dephospho-CoA kinase: coaE (LZI70_09600).

[Biotin biosynthesis, pimeloyl-ACP/CoA => biotin (module M00123, complete in this genome)]
(1) Pimeloyl-[acyl-carrier protein] => 8-Amino-7-oxononanoate. Pimeloyl-[acyl-carrier protein] + L-Alanine <=> 8-Amino-7-oxononanoate + Acyl-carrier protein + CO2 (R10124, EC 2.3.1.47). Catalysed by 8-amino-7-oxononanoate synthase: bioF (LZI70_12425).
(2) New starting compound: Pimeloyl-CoA => 8-Amino-7-oxononanoate. Pimeloyl-CoA + L-Alanine <=> 8-Amino-7-oxononanoate + CoA + CO2 (R03210, EC 2.3.1.47). Catalysed by 8-amino-7-oxononanoate synthase: bioF.
(3) 8-Amino-7-oxononanoate => 7,8-Diaminononanoate. S-Adenosyl-L-methionine + 8-Amino-7-oxononanoate <=> S-Adenosyl-4-methylthio-2-oxobutanoate + 7,8-Diaminononanoate (R03231, EC 2.6.1.62). Catalysed by adenosylmethionine---8-amino-7-oxononanoate aminotransferase: bioA (LZI70_12415).
(4) 7,8-Diaminononanoate => Dethiobiotin. ATP + 7,8-Diaminononanoate + CO2 <=> ADP + Orthophosphate + Dethiobiotin (R03182, EC 6.3.3.3). Catalysed by dethiobiotin synthetase: bioD (LZI70_12435).
(5) Dethiobiotin => Biotin. Dethiobiotin + Sulfur donor + 2 S-Adenosyl-L-methionine + 2 e- + 2 H+ <=> Biotin + 2 L-Methionine + 2 5'-Deoxyadenosine (R01078, EC 2.8.1.6). Catalysed by biotin synthase: bioB (LZI70_12420).

[Molybdenum cofactor biosynthesis, GTP => molybdenum cofactor (module M00880, complete in this genome)]
(1) GTP => (8S)-3',8-Cyclo-7,8-dihydroguanosine 5'-triphosphate. GTP + S-Adenosyl-L-methionine + Reduced acceptor <=> (8S)-3',8-Cyclo-7,8-dihydroguanosine 5'-triphosphate + 5'-Deoxyadenosine + L-Methionine + Acceptor (R09394, EC 4.1.99.22). Catalysed by GTP 3',8-cyclase: moaA (LZI70_11950).
(2) (8S)-3',8-Cyclo-7,8-dihydroguanosine 5'-triphosphate => Precursor Z. (8S)-3',8-Cyclo-7,8-dihydroguanosine 5'-triphosphate + H2O <=> Precursor Z + Diphosphate (R11372, EC 4.6.1.17). Catalysed by cyclic pyranopterin monophosphate synthase: moaC (LZI70_11960).
(3) Precursor Z => Molybdopterin. Precursor Z + 2 Thiocarboxy-[sulfur-carrier protein] <=> Molybdopterin + 2 Sulfur-carrier protein (R09395, EC 2.8.1.12). Catalysed by molybdopterin synthase catalytic subunit: moaE (LZI70_11970).
(4) Molybdopterin => Adenylated molybdopterin. ATP + Molybdopterin <=> Diphosphate + Adenylated molybdopterin (R09726, EC 2.7.7.75). Catalysed by molybdopterin adenylyltransferase: moaB (LZI70_11955).
(5) Adenylated molybdopterin => Molybdoenzyme molybdenum cofactor. Adenylated molybdopterin + Molybdate <=> Molybdoenzyme molybdenum cofactor + AMP + H2O (R09735, EC 2.10.1.1). Catalysed by molybdopterin molybdotransferase: LZI70_00450, moeA (LZI70_17570).

[Adenine ribonucleotide biosynthesis, IMP => ADP,ATP (module M00049, complete in this genome)]
(1) IMP => N6-(1,2-Dicarboxyethyl)-AMP. GTP + IMP + L-Aspartate <=> GDP + Orthophosphate + N6-(1,2-Dicarboxyethyl)-AMP (R01135, EC 6.3.4.4). Catalysed by adenylosuccinate synthase: LZI70_05640.
(2) N6-(1,2-Dicarboxyethyl)-AMP => AMP. N6-(1,2-Dicarboxyethyl)-AMP <=> Fumarate + AMP (R01083, EC 4.3.2.2). Catalysed by adenylosuccinate lyase: purB (LZI70_12450).
(3) AMP => ADP. ATP + AMP <=> 2 ADP (R00127, EC 2.7.4.3). Catalysed by adenylate kinase: adk (LZI70_10980).
(4) ADP => ATP. ATP + NDP <=> ADP + Nucleoside triphosphate (R00331, EC 2.7.4.6). Catalysed by nucleoside-diphosphate kinase: ndk.

[C1-unit interconversion, prokaryotes (module M00140, complete in this genome)]
(1) Tetrahydrofolate => 5,10-Methylenetetrahydrofolate. 5,10-Methylenetetrahydrofolate + Glycine + H2O <=> Tetrahydrofolate + L-Serine (R00945, EC 2.1.2.1). Catalysed by glycine hydroxymethyltransferase: LZI70_10470, LZI70_17040.
(2) 5,10-Methylenetetrahydrofolate <=> 5,10-Methenyltetrahydrofolate. 5,10-Methylenetetrahydrofolate + NADP+ <=> 5,10-Methenyltetrahydrofolate + NADPH (R01220, EC 1.5.1.5). Catalysed by methylenetetrahydrofolate dehydrogenase (NADP+) / methenyltetrahydrofolate cyclohydrolase: folD (LZI70_11245).
(3) 5,10-Methenyltetrahydrofolate <=> 10-Formyltetrahydrofolate. 5,10-Methenyltetrahydrofolate + H2O <=> 10-Formyltetrahydrofolate + H+ (R01655, EC 3.5.4.9). Catalysed by methylenetetrahydrofolate dehydrogenase (NADP+) / methenyltetrahydrofolate cyclohydrolase: folD.
(4) 10-Formyltetrahydrofolate => Tetrahydrofolate. Tetrahydrofolate + Formate + ATP <=> ADP + Orthophosphate + 10-Formyltetrahydrofolate (R00943, EC 6.3.4.3). Catalysed by formate--tetrahydrofolate ligase: LZI70_16995.

[Lipoic acid biosynthesis, plants and bacteria, octanoyl-ACP => dihydrolipoyl-E2/H (module M00881, complete in this genome)]
(1) Octanoyl-[acp] => [Lipoyl-carrier protein E2]-N6-octanoyl-L-lysine. Octanoyl-[acp] + Lipoyl-carrier protein E2 <=> [Lipoyl-carrier protein E2]-N6-octanoyl-L-lysine + Acyl-carrier protein (R12427, EC 2.3.1.181). Catalysed by lipoyl(octanoyl) transferase: lipB (LZI70_03480).
(2) [Lipoyl-carrier protein E2]-N6-octanoyl-L-lysine => Enzyme N6-(dihydrolipoyl)lysine. [Lipoyl-carrier protein E2]-N6-octanoyl-L-lysine + [Fe-S] cluster scaffold protein carrying a [4Fe-4S]2+ cluster + 2 S-Adenosyl-L-methionine + 2 Reduced [2Fe-2S] ferredoxin + 8 H+ <=> Enzyme N6-(dihydrolipoyl)lysine + [Fe-S] cluster scaffold protein + 2 Hydrogen sulfide + 4 Fe2+ + 2 L-Methionine + 2 5'-Deoxyadenosine + 2 Oxidized [2Fe-2S] ferredoxin (R12423, EC 2.8.1.8). Catalysed by lipoyl synthase: lipA (LZI70_03485).
(3) From the substrate of step 1: Octanoyl-[acp] => [Glycine cleavage system H]-N6-octanoyl-L-lysine. Octanoyl-[acp] + Glycine cleavage system H <=> [Glycine cleavage system H]-N6-octanoyl-L-lysine + Acyl-carrier protein (R12428, EC 2.3.1.181). Catalysed by lipoyl(octanoyl) transferase: lipB.
(4) [Glycine cleavage system H]-N6-octanoyl-L-lysine => Dihydrolipoylprotein. [Glycine cleavage system H]-N6-octanoyl-L-lysine + [Fe-S] cluster scaffold protein carrying a [4Fe-4S]2+ cluster + 2 S-Adenosyl-L-methionine + 2 Reduced [2Fe-2S] ferredoxin + 8 H+ <=> Dihydrolipoylprotein + [Fe-S] cluster scaffold protein + 2 Hydrogen sulfide + 4 Fe2+ + 2 L-Methionine + 2 5'-Deoxyadenosine + 2 Oxidized [2Fe-2S] ferredoxin (R12424, EC 2.8.1.8). Catalysed by lipoyl synthase: lipA.

[Glutathione biosynthesis, glutamate => glutathione (module M00118, complete in this genome)]
(1) L-Glutamate => gamma-L-Glutamyl-L-cysteine. ATP + L-Glutamate + L-Cysteine <=> ADP + Orthophosphate + gamma-L-Glutamyl-L-cysteine (R00894, EC 6.3.2.2). Catalysed by glutamate---cysteine ligase: gshA (LZI70_09540).
(2) gamma-L-Glutamyl-L-cysteine => Glutathione. ATP + gamma-L-Glutamyl-L-cysteine + Glycine <=> ADP + Orthophosphate + Glutathione (R00497, EC 6.3.2.3). Catalysed by glutathione synthase: gshB (LZI70_09160).

[Pimeloyl-ACP biosynthesis, BioC-BioH pathway, malonyl-ACP => pimeloyl-ACP (module M00572, partly present)]
(1) Malonyl-[acyl-carrier protein] => Malonyl-[acp] methyl ester. S-Adenosyl-L-methionine + Malonyl-[acyl-carrier protein] <=> S-Adenosyl-L-homocysteine + Malonyl-[acp] methyl ester (R09543, EC 2.1.1.197). Catalysed by malonyl-CoA O-methyltransferase: bioC (LZI70_12430).
(2) Malonyl-[acp] methyl ester => 3-Ketoglutaryl-[acp] methyl ester. Malonyl-[acp] methyl ester + Malonyl-[acyl-carrier protein] <=> 3-Ketoglutaryl-[acp] methyl ester + CO2 + Acyl-carrier protein (R10115, EC 2.3.1.179, 2.3.1.41). Catalysed by 3-oxoacyl-[acyl-carrier-protein] synthase I: LZI70_03150, fabB (LZI70_11330); 3-oxoacyl-[acyl-carrier-protein] synthase II: LZI70_03165, fabF (LZI70_12155).
(3) 3-Ketoglutaryl-[acp] methyl ester => 3-Hydroxyglutaryl-[acp] methyl ester. 3-Ketoglutaryl-[acp] methyl ester + NADPH + H+ <=> 3-Hydroxyglutaryl-[acp] methyl ester + NADP+ (R10116, EC 1.1.1.100). Catalysed by 3-oxoacyl-[acyl-carrier protein] reductase: LZI70_00775, LZI70_03160, fabG (LZI70_12145).
(4) 3-Hydroxyglutaryl-[acp] methyl ester => Enoylglutaryl-[acp] methyl ester. 3-Hydroxyglutaryl-[acp] methyl ester <=> Enoylglutaryl-[acp] methyl ester + H2O (R10117, EC 4.2.1.59). Catalysed by 3-hydroxyacyl-[acyl-carrier-protein] dehydratase: fabZ (LZI70_10625).
(5) Enoylglutaryl-[acp] methyl ester => Glutaryl-[acp] methyl ester. Reaction R10118. No gene is listed for this step.
(6) Glutaryl-[acp] methyl ester => 3-Ketopimeloyl-[acp] methyl ester. Glutaryl-[acp] methyl ester + Malonyl-[acyl-carrier protein] <=> 3-Ketopimeloyl-[acp] methyl ester + CO2 + Acyl-carrier protein (R10119, EC 2.3.1.179, 2.3.1.41). Catalysed by 3-oxoacyl-[acyl-carrier-protein] synthase I: LZI70_03150, fabB; 3-oxoacyl-[acyl-carrier-protein] synthase II: LZI70_03165, fabF.
(7) 3-Ketopimeloyl-[acp] methyl ester => 3-Hydroxypimeloyl-[acp] methyl ester. 3-Ketopimeloyl-[acp] methyl ester + NADPH + H+ <=> 3-Hydroxypimeloyl-[acp] methyl ester + NADP+ (R10120, EC 1.1.1.100). Catalysed by 3-oxoacyl-[acyl-carrier protein] reductase: LZI70_00775, LZI70_03160, fabG.
(8) 3-Hydroxypimeloyl-[acp] methyl ester => Enoylpimeloyl-[acp] methyl ester. 3-Hydroxypimeloyl-[acp] methyl ester <=> Enoylpimeloyl-[acp] methyl ester + H2O (R10121, EC 4.2.1.59). Catalysed by 3-hydroxyacyl-[acyl-carrier-protein] dehydratase: fabZ.
(9) Enoylpimeloyl-[acp] methyl ester => Pimeloyl-[acyl-carrier protein] methyl ester. Reaction R10122. No gene is listed for this step.
(10) Pimeloyl-[acyl-carrier protein] methyl ester => Pimeloyl-[acyl-carrier protein]. Pimeloyl-[acyl-carrier protein] methyl ester + H2O <=> Pimeloyl-[acyl-carrier protein] + Methanol (R09725, EC 3.1.1.85). Catalysed by pimeloyl-[acyl-carrier protein] methyl ester esterase: bioH (LZI70_06305).

[Siroheme biosynthesis, glutamyl-tRNA => siroheme (module M00846, partly present)]
(1) L-Glutamyl-tRNA(Glu) => (S)-4-Amino-5-oxopentanoate. Reaction R04109 (hemA), as in step 2 of module M00121.
(2) (S)-4-Amino-5-oxopentanoate => 5-Aminolevulinate. Reaction R02272 (hemL), as in step 3 of module M00121.
(3) 5-Aminolevulinate => Porphobilinogen. Reaction R00036 (hemB), as in step 4 of module M00121.
(4) Porphobilinogen => Hydroxymethylbilane. Reaction R00084 (hemC), as in step 5 of module M00121.
(5) Hydroxymethylbilane => Uroporphyrinogen III. Reaction R03165 (LZI70_07450), as in step 6 of module M00121.
(6) Uroporphyrinogen III => Precorrin 2. 2 S-Adenosyl-L-methionine + Uroporphyrinogen III <=> 2 S-Adenosyl-L-homocysteine + Precorrin 2 (R03194, EC 2.1.1.107). Catalysed by uroporphyrin-III C-methyltransferase: cobA (LZI70_16350); uroporphyrin-III C-methyltransferase: LZI70_07445.
(7) Precorrin 2 => Sirohydrochlorin. Precorrin 2 + NAD+ <=> Sirohydrochlorin + NADH + H+ (R03947, EC 1.3.1.76). Catalysed by precorrin-2 dehydrogenase: LZI70_00060.
(8) Sirohydrochlorin => Siroheme. Reaction R02864. No gene is listed for this step.

[Pantothenate biosynthesis, valine/L-aspartate => pantothenate (module M00119, partly present)]
(1) L-Valine <=> 3-Methyl-2-oxobutanoic acid. L-Valine + 2-Oxoglutarate <=> 3-Methyl-2-oxobutanoic acid + L-Glutamate (R01214, EC 2.6.1.42). Catalysed by branched-chain amino acid aminotransferase: LZI70_07040.
(2) 3-Methyl-2-oxobutanoic acid => 2-Dehydropantoate. 5,10-Methylenetetrahydrofolate + 3-Methyl-2-oxobutanoic acid + H2O <=> Tetrahydrofolate + 2-Dehydropantoate (R01226, EC 2.1.2.11). Catalysed by 3-methyl-2-oxobutanoate hydroxymethyltransferase: panB (LZI70_09690).
(3) 2-Dehydropantoate => (R)-Pantoate. (R)-Pantoate + NADP+ <=> 2-Dehydropantoate + NADPH + H+ (R02472, EC 1.1.1.169). Catalysed by 2-dehydropantoate 2-reductase: panE (LZI70_03590).
(4) New starting compound: L-Aspartate => beta-Alanine. Reaction R00489. No gene is listed for this step.
(5) (R)-Pantoate + beta-Alanine => Pantothenate. ATP + (R)-Pantoate + beta-Alanine <=> AMP + Diphosphate + Pantothenate (R02473, EC 6.3.2.1). Catalysed by pantoate--beta-alanine ligase: panC (LZI70_09685).

[Further reactions]
- Coproporphyrin III => Fe-coproporphyrin III. Fe-coproporphyrin III + 2 H+ <=> Coproporphyrin III + Fe2+ (R11329, EC 4.99.1.9). Catalysed by protoporphyrin/coproporphyrin ferrochelatase: hemH.
- D-Mannose 1-phosphate => GDP-mannose. GTP + D-Mannose 1-phosphate <=> Diphosphate + GDP-mannose (R00885, EC 2.7.7.13). Catalysed by mannose-1-phosphate guanylyltransferase: LZI70_16215.
- D-Glucose 1-phosphate => UDP-glucose. UTP + D-Glucose 1-phosphate <=> Diphosphate + UDP-glucose (R00289, EC 2.7.7.9). Catalysed by UTP--glucose-1-phosphate uridylyltransferase: galU (LZI70_05410), galU (LZI70_05880); UTP---glucose-1-phosphate uridylyltransferase: LZI70_16215.
- UDP-glucose => UDP-glucuronate. UDP-glucose + H2O + 2 NAD+ <=> UDP-glucuronate + 2 NADH + 2 H+ (R00286, EC 1.1.1.22). Catalysed by UDPglucose 6-dehydrogenase: LZI70_05895.
- 8-Amino-7-(carboxyamino)nonanoate => Dethiobiotin. 8-Amino-7-(carboxyamino)nonanoate + ATP <=> Dethiobiotin + ADP + Orthophosphate (R12934, EC 6.3.3.3). Catalysed by dethiobiotin synthetase: bioD.
- Chorismate => 4-Amino-4-deoxychorismate. Chorismate + L-Glutamine <=> 4-Amino-4-deoxychorismate + L-Glutamate (R01716, EC 2.6.1.85). Catalysed by para-aminobenzoate synthetase component II: LZI70_08310; para-aminobenzoate synthetase component I: pabB (LZI70_13145).
- 4-Amino-4-deoxychorismate => 4-Aminobenzoate. 4-Amino-4-deoxychorismate <=> 4-Aminobenzoate + Pyruvate (R05553, EC 4.1.3.38). Catalysed by 4-amino-4-deoxychorismate lyase: pabC (LZI70_12160).
- Phylloquinone => Phylloquinol. Phylloquinone + NADH + H+ <=> Phylloquinol + NAD+ (R03816, EC 1.6.5.2). Catalysed by NAD(P)H dehydrogenase (quinone): LZI70_19665; NAD(P)H dehydrogenase (quinone): LZI70_04700, wrbA (LZI70_10755).
- Heme => Heme O. Heme + H2O + trans,trans-Farnesyl diphosphate <=> Heme O + Diphosphate (R07411, EC 2.5.1.141). Catalysed by heme o synthase: cyoE (LZI70_15170).
- Heme O => Heme A. Heme O + H2O + 2 Acceptor <=> Heme A + 2 Reduced acceptor (R07412, EC 1.17.99.9). Catalysed by heme a synthase: LZI70_15165.
- GTP => 7,8-Dihydroneopterin 3'-triphosphate. GTP + H2O <=> 7,8-Dihydroneopterin 3'-triphosphate + Formate (R00424, EC 3.5.4.16). Catalysed by GTP cyclohydrolase IA: folE.
- 4-Methyl-5-(2-phosphooxyethyl)thiazole + 4-Amino-5-hydroxymethyl-2-methylpyrimidine diphosphate => Thiamin monophosphate. 4-Amino-5-hydroxymethyl-2-methylpyrimidine diphosphate + 4-Methyl-5-(2-phosphooxyethyl)thiazole <=> Diphosphate + Thiamin monophosphate (R03223, EC 2.5.1.3). Catalysed by thiamine-phosphate pyrophosphorylase: LZI70_07245.
- Menaquinone => Menaquinol. Menaquinone + H+ + NADH <=> Menaquinol + NAD+ (R02964, EC 1.6.5.2). Catalysed by NAD(P)H dehydrogenase (quinone): LZI70_19665; NAD(P)H dehydrogenase (quinone): LZI70_04700, wrbA.
- NAD+ => NADP+. ATP + NAD+ <=> ADP + NADP+ (R00104, EC 2.7.1.23). Catalysed by NAD+ kinase: nadK (LZI70_03755).
- Dihydrofolate <=> Folate. Dihydrofolate + NAD+ <=> Folate + NADH + H+ (R02235, EC 1.5.1.3). Catalysed by dihydrofolate reductase: folA.
- Folate => Tetrahydrofolate. Tetrahydrofolate + 2 NAD+ <=> Folate + 2 NADH + 2 H+ (R00937, EC 1.5.1.3). Catalysed by dihydrofolate reductase: folA.
- Tetrahydrofolate <=> THF-L-glutamate. ATP + Tetrahydrofolate + L-Glutamate <=> ADP + Orthophosphate + THF-L-glutamate (R00942, EC 6.3.2.17). Catalysed by dihydrofolate synthase / folylpolyglutamate synthase: folC.
- Folate => Tetrahydrofolate. Tetrahydrofolate + 2 NADP+ <=> Folate + 2 NADPH + 2 H+ (R00940, EC 1.5.1.3). Catalysed by dihydrofolate reductase: folA.
- Dihydrofolate <=> Folate. Dihydrofolate + NADP+ <=> Folate + NADPH + H+ (R02236, EC 1.5.1.3). Catalysed by dihydrofolate reductase: folA.
- Thiamine => 5-(2-Hydroxyethyl)-4-methylthiazole + 4-Amino-5-hydroxymethyl-2-methylpyrimidine. Thiamine + H2O <=> 4-Amino-5-hydroxymethyl-2-methylpyrimidine + 5-(2-Hydroxyethyl)-4-methylthiazole + H+ (R02133, EC 3.5.99.2). Catalysed by thiaminase (transcriptional activator TenA): tenA (LZI70_17760).
- 4-Amino-5-hydroxymethyl-2-methylpyrimidine => 4-Amino-2-methyl-5-(phosphooxymethyl)pyrimidine. ATP + 4-Amino-5-hydroxymethyl-2-methylpyrimidine <=> ADP + 4-Amino-2-methyl-5-(phosphooxymethyl)pyrimidine (R03471, EC 2.7.1.49). Catalysed by hydroxymethylpyrimidine/phosphomethylpyrimidine kinase: thiD.
- Enzyme N6-(dihydrolipoyl)lysine <=> Enzyme N6-(lipoyl)lysine. Enzyme N6-(dihydrolipoyl)lysine + NAD+ <=> Enzyme N6-(lipoyl)lysine + NADH + H+ (R07618, EC 1.8.1.4). Catalysed by dihydrolipoyl dehydrogenase: lpdA (LZI70_09650).
- Pyridoxal <=> Pyridoxal phosphate. ATP + Pyridoxal <=> ADP + Pyridoxal phosphate (R00174, EC 2.7.1.35). Catalysed by pyridoxine kinase: pdxY (LZI70_16820).
- L-Methionine => S-Adenosyl-L-methionine. Orthophosphate + Diphosphate + S-Adenosyl-L-methionine <=> ATP + L-Methionine + H2O (R00177, EC 2.5.1.6). Catalysed by S-adenosylmethionine synthetase: metK (LZI70_09185).
- Cob(I)alamin => Cobamide coenzyme. ATP + Cob(I)alamin <=> Triphosphate + Cobamide coenzyme (R01492, EC 2.5.1.17). Catalysed by cob(I)alamin adenosyltransferase: cobO.
- Pyridoxine <=> Pyridoxine phosphate. ATP + Pyridoxine <=> ADP + Pyridoxine phosphate (R01909, EC 2.7.1.35). Catalysed by pyridoxine kinase: pdxY.
- 3-(4-Hydroxyphenyl)pyruvate => Homogentisate. 3-(4-Hydroxyphenyl)pyruvate + Oxygen <=> Homogentisate + CO2 (R02521, EC 1.13.11.27). Catalysed by 4-hydroxyphenylpyruvate dioxygenase: hppD (LZI70_13810), hppD (LZI70_19295).
- L-Cysteine => [Enzyme]-S-sulfanylcysteine. [Enzyme]-cysteine + L-Cysteine <=> [Enzyme]-S-sulfanylcysteine + L-Alanine (R07460, EC 2.8.1.7). Catalysed by cysteine desulfurase: LZI70_04155.
- 7,8-Dihydrobiopterin => Tetrahydrobiopterin. Tetrahydrobiopterin + NADP+ <=> 7,8-Dihydrobiopterin + NADPH + H+ (R11765, EC 1.5.1.3). Catalysed by dihydrofolate reductase: folA.
- THF-polyglutamate <=> THF-polyglutamate. ATP + THF-polyglutamate(n) + L-Glutamate <=> ADP + Orthophosphate + THF-polyglutamate(n+1) (R04241, EC 6.3.2.17). Catalysed by dihydrofolate synthase / folylpolyglutamate synthase: folC.

[Other genes on the map]
- LZI70_09995: SCP2 domain-containing protein [K24843]

[Modules complete in this genome]
- Riboflavin biosynthesis, plants and bacteria, GTP => riboflavin/FMN/FAD (M00125)
- Tetrahydrofolate biosynthesis, GTP => THF (M00126)
- Thiamine biosynthesis, prokaryotes, AIR (+ DXP/tyrosine) => TMP/TPP (M00127)
- Adenine ribonucleotide biosynthesis, IMP => ADP,ATP (M00049)
- De novo pyrimidine biosynthesis, glutamine (+ PRPP) => UMP (M00051)
- Pyrimidine ribonucleotide biosynthesis, UMP => UDP/UTP,CDP/CTP (M00052)
- C1-unit interconversion, prokaryotes (M00140)
- NAD biosynthesis, aspartate => quinolinate => NAD (M00115)
- Menaquinone biosynthesis, chorismate (+ polyprenyl-PP) => menaquinol (M00116)
- Ubiquinone biosynthesis, prokaryotes, chorismate (+ polyprenyl-PP) => ubiquinol (M00117)
- Glutathione biosynthesis, glutamate => glutathione (M00118)
- Coenzyme A biosynthesis, pantothenate => CoA (M00120)
- Heme biosynthesis, plants and bacteria, glutamate => heme (M00121)
- Cobalamin biosynthesis, cobyrinate a,c-diamide => cobalamin (M00122)
- Biotin biosynthesis, pimeloyl-ACP/CoA => biotin (M00123)
- Pyridoxal phosphate biosynthesis, erythrose-4P => pyridoxal-P (M00124)
- Lipoic acid biosynthesis, plants and bacteria, octanoyl-ACP => dihydrolipoyl-E2/H (M00881)
- Molybdenum cofactor biosynthesis, GTP => molybdenum cofactor (M00880)
- Ubiquinone biosynthesis, O2-independent, prokaryotes, chorismate (+ polyprenyl-PP) => ubiquinol (M00989)
